phe_o2 (SBRG/MetPath): Membrane Lipid Metabolism
Organism: Escherichia coli str. K-12 substr. MG1655
41 reactions and 15 genes.

1. Acetyl-CoA acyltransferase (hexadecanoyl-CoA), (r) (ACACT8r)
   3-Oxooctadecanoyl-CoA + CoA <-> Acetyl-CoA + Palmitoyl-CoA (n-C16:0CoA)  (cytosol)
   Genes: fadI [b2342] or fadA [b3845]

2. Acetyl-CoA C-acetyltransferase (ACACT1r), EC 2.3.1.9
   2 Acetyl-CoA <-> Acetoacetyl-CoA + CoA  (cytosol)
   Genes: atoB [b2224] or fadI [b2342] or fadA [b3845]

3. 3-hydroxyacyl-CoA dehydrogenase (acetoacetyl-CoA) (HACD1), EC 1.1.1.35
   Acetoacetyl-CoA + H+ + NADH <-> (S)-3-Hydroxybutanoyl-CoA + NAD+  (cytosol)
   Genes: fadB [b3846] or fadJ [b2341]

4. 3-hydroxyacyl-CoA dehydratase (3-hydroxybutanoyl-CoA) (ECOAH1), EC 4.2.1.150, 4.2.1.17, 4.2.1.55
   (S)-3-Hydroxybutanoyl-CoA <-> Crotonoyl-CoA + H2O  (cytosol)
   Genes: fadB [b3846] or fadJ [b2341]

5. Acyl-CoA dehydrogenase (butanoyl-CoA) (ACOAD1f), EC 1.3.3.6, 1.3.8.1, 1.3.8.7
   Butanoyl-CoA + FAD <-> Crotonoyl-CoA + FADH2  (cytosol)
   Genes: fadE [b0221]

6. Acetyl-CoA C-acyltransferase (butanoyl-CoA) (r) (ACACT2r), EC 2.3.1.16, 2.3.1.9
   Acetyl-CoA + Butanoyl-CoA <-> 3-Oxohexanoyl-CoA + CoA  (cytosol)
   Genes: fadI [b2342] or fadA [b3845]

7. 3-hydroxyacyl-CoA dehydrogenase (3-oxohexanoyl-CoA) (HACD2), EC 1.1.1.211, 1.1.1.35
   3-Oxohexanoyl-CoA + H+ + NADH <-> (S)-3-Hydroxyhexanoyl-CoA + NAD+  (cytosol)
   Genes: fadB [b3846] or fadJ [b2341]

8. 3-hydroxyacyl-CoA dehydratase (3-hydroxyhexanoyl-CoA) (ECOAH2), EC 4.2.1.17, 4.2.1.74
   (S)-3-Hydroxyhexanoyl-CoA <-> H2O + Trans-Hex-2-enoyl-CoA  (cytosol)
   Genes: fadB [b3846] or fadJ [b2341]

9. Acyl-CoA dehydrogenase (hexanoyl-CoA) (ACOAD2f), EC 1.3.99.3
   FAD + Hexanoyl-CoA (n-C6:0CoA) <-> FADH2 + Trans-Hex-2-enoyl-CoA  (cytosol)
   Genes: fadE [b0221]

10. Acetyl-CoA C-acyltransferase (hexanoyl-CoA) (r) (ACACT3r), EC 2.3.1.9
   Acetyl-CoA + Hexanoyl-CoA (n-C6:0CoA) <-> 3-Oxooctanoyl-CoA + CoA  (cytosol)
   Genes: fadI [b2342] or fadA [b3845]

11. 3-hydroxyacyl-CoA dehydrogenase (3-oxooctanoyl-CoA) (HACD3), EC 1.1.1.211, 1.1.1.35
   3-Oxooctanoyl-CoA + H+ + NADH <-> (S)-3-Hydroxyoctanoyl-CoA + NAD+  (cytosol)
   Genes: fadB [b3846] or fadJ [b2341]

12. 3-hydroxyacyl-CoA dehydratase (3-hydroxyoctanoyl-CoA) (ECOAH3), EC 4.2.1.17, 4.2.1.74
   (S)-3-Hydroxyoctanoyl-CoA <-> H2O + Trans-Oct-2-enoyl-CoA  (cytosol)
   Genes: fadB [b3846] or fadJ [b2341]

13. Acyl-CoA dehydrogenase (octanoyl-CoA) (ACOAD3f), EC 1.3.3.6, 1.3.8.7, 1.3.8.8
   FAD + Octanoyl-CoA (n-C8:0CoA) <-> FADH2 + Trans-Oct-2-enoyl-CoA  (cytosol)
   Genes: fadE [b0221]

14. Acetyl-CoA C-acyltransferase (octanoyl-CoA) (r) (ACACT4r), EC 2.3.1.16, 2.3.1.9
   Acetyl-CoA + Octanoyl-CoA (n-C8:0CoA) <-> 3-Oxodecanoyl-CoA + CoA  (cytosol)
   Genes: fadI [b2342] or fadA [b3845]

15. 3-hydroxyacyl-CoA dehydrogenase (3-oxodecanoyl-CoA) (HACD4), EC 1.1.1.211, 1.1.1.35
   3-Oxodecanoyl-CoA + H+ + NADH <-> (S)-3-Hydroxydecanoyl-CoA + NAD+  (cytosol)
   Genes: fadB [b3846] or fadJ [b2341]

16. 3-hydroxyacyl-CoA dehydratase (3-hydroxydecanoyl-CoA) (ECOAH4), EC 4.2.1.17, 4.2.1.74
   (S)-3-Hydroxydecanoyl-CoA <-> Trans-Dec-2-enoyl-CoA + H2O  (cytosol)
   Genes: fadB [b3846] or fadJ [b2341]

17. Acyl-CoA dehydrogenase (decanoyl-CoA) (ACOAD4f), EC 1.3.99.3
   Decanoyl-CoA (n-C10:0CoA) + FAD <-> Trans-Dec-2-enoyl-CoA + FADH2  (cytosol)
   Genes: fadE [b0221]

18. Acetyl-CoA C-acyltransferase (decanoyl-CoA) (r) (ACACT5r), EC 2.3.1.9
   Acetyl-CoA + Decanoyl-CoA (n-C10:0CoA) <-> 3-Oxododecanoyl-CoA + CoA  (cytosol)
   Genes: fadI [b2342] or fadA [b3845]

19. 3-hydroxyacyl-CoA dehydrogenase (3-oxododecanoyl-CoA) (HACD5), EC 1.1.1.211, 1.1.1.35
   3-Oxododecanoyl-CoA + H+ + NADH <-> (S)-3-Hydroxydodecanoyl-CoA + NAD+  (cytosol)
   Genes: fadB [b3846] or fadJ [b2341]

20. 3-hydroxyacyl-CoA dehydratase (3-hydroxydodecanoyl-CoA) (ECOAH5), EC 4.2.1.17, 4.2.1.74
   (S)-3-Hydroxydodecanoyl-CoA <-> Trans-Dodec-2-enoyl-CoA + H2O  (cytosol)
   Genes: fadB [b3846] or fadJ [b2341]

21. Acyl-CoA dehydrogenase (dodecanoyl-CoA) (ACOAD5f), EC 1.3.3.6, 1.3.8.7, 1.3.8.8
   Dodecanoyl-CoA (n-C12:0CoA) + FAD <-> Trans-Dodec-2-enoyl-CoA + FADH2  (cytosol)
   Genes: fadE [b0221]

22. Acetyl-CoA C-acyltransferase (dodecanoyl-CoA) (r) (ACACT6r), EC 2.3.1.16, 2.3.1.9
   Acetyl-CoA + Dodecanoyl-CoA (n-C12:0CoA) <-> 3-Oxotetradecanoyl-CoA + CoA  (cytosol)
   Genes: fadI [b2342] or fadA [b3845]

23. 3-hydroxyacyl-CoA dehydrogenase (3-oxotetradecanoyl-CoA) (HACD6), EC 1.1.1.211, 1.1.1.35
   3-Oxotetradecanoyl-CoA + H+ + NADH <-> (S)-3-Hydroxytetradecanoyl-CoA + NAD+  (cytosol)
   Genes: fadB [b3846] or fadJ [b2341]

24. 3-hydroxyacyl-CoA dehydratase (3-hydroxytetradecanoyl-CoA) (ECOAH6), EC 4.2.1.17, 4.2.1.74
   (S)-3-Hydroxytetradecanoyl-CoA <-> H2O + Trans-Tetradec-2-enoyl-CoA  (cytosol)
   Genes: fadB [b3846] or fadJ [b2341]

25. Acyl-CoA dehydrogenase (tetradecanoyl-CoA) (ACOAD6f), EC 1.3.3.6, 1.3.8.7, 1.3.8.8
   FAD + Tetradecanoyl-CoA (n-C14:0CoA) <-> FADH2 + Trans-Tetradec-2-enoyl-CoA  (cytosol)
   Genes: fadE [b0221]

26. 3-cis-2-trans-enoyl-CoA isomerase (CTECOAI6), EC 5.3.3.8
   Tetradecenoyl-CoA (n-C14:1CoA) <-> Trans-Tetradec-2-enoyl-CoA  (cytosol)
   Genes: fadB [b3846]

27. Acetyl-CoA C-acyltransferase (tetradecanoyl-CoA) (r) (ACACT7r), EC 2.3.1.155, 2.3.1.16, 2.3.1.9
   Acetyl-CoA + Tetradecanoyl-CoA (n-C14:0CoA) <-> 3-Oxohexadecanoyl-CoA + CoA  (cytosol)
   Genes: fadI [b2342] or fadA [b3845]

28. 3-hydroxyacyl-CoA dehydrogenase (3-oxohexadecanoyl-CoA) (HACD7), EC 1.1.1.211, 1.1.1.35
   3-Oxohexadecanoyl-CoA + H+ + NADH <-> (S)-3-Hydroxyhexadecanoyl-CoA + NAD+  (cytosol)
   Genes: fadB [b3846] or fadJ [b2341]

29. 3-hydroxyacyl-CoA dehydratase (3-hydroxyhexadecanoyl-CoA) (ECOAH7), EC 4.2.1.17, 4.2.1.74
   (S)-3-Hydroxyhexadecanoyl-CoA <-> H2O + Trans-Hexadec-2-enoyl-CoA  (cytosol)
   Genes: fadB [b3846] or fadJ [b2341]

30. Acyl-CoA dehydrogenase (hexadecanoyl-CoA) (ACOAD7f), EC 1.3.3.6, 1.3.8.7, 1.3.8.8
   FAD + Palmitoyl-CoA (n-C16:0CoA) <-> FADH2 + Trans-Hexadec-2-enoyl-CoA  (cytosol)
   Genes: fadE [b0221]

31. 3-cis-2-trans-enoyl-CoA isomerase (CTECOAI7), EC 5.3.3.8
   Hexadecenoyl-CoA (n-C16:1CoA) <-> Trans-Hexadec-2-enoyl-CoA  (cytosol)
   Genes: fadB [b3846]

32. Acetyl-CoA carboxylase (ACCOAC), EC 6.4.1.2
   Acetyl-CoA + ATP + Bicarbonate -> ADP + H+ + Malonyl-CoA + Phosphate  (cytosol)
   Genes: accA [b0185] and accD [b2316] and accB [b3255] and accC [b3256]

33. Malonyl-CoA-ACP transacylase (MCOATA), EC 2.3.1.-, 2.3.1.0, 2.3.1.39
   Acyl carrier protein + Malonyl-CoA <-> CoA + Malonyl-[acyl-carrier protein]  (cytosol)
   Genes: acpP [b1094] and fabD [b1092]

34. Beta-ketoacyl-ACP synthase (KAS14), EC 2.3.1.-, 2.3.1.179, 2.3.1.180
   Acetyl-ACP + H+ + Malonyl-[acyl-carrier protein] -> Acyl carrier protein + Acetoacetyl-ACP + CO2  (cytosol)
   Genes: fabB [b2323] or fabF [b1095]

35. Acetyl-CoA ACP transacylase (ACOATA), EC 2.3.1.-, 2.3.1.179, 2.3.1.180
   Acyl carrier protein + Acetyl-CoA <-> Acetyl-ACP + CoA  (cytosol)
   Genes: acpP [b1094] and fabH [b1091]

36. Beta-ketoacyl-ACP synthase (2) (KAS15), EC 2.3.1.180
   Acetyl-CoA + H+ + Malonyl-[acyl-carrier protein] -> Acetoacetyl-ACP + CO2 + CoA  (cytosol)
   Genes: fabH [b1091]

37. Malonyl-ACP decarboxylase (MACPD), EC 2.3.1, 4.1.1.87
   H+ + Malonyl-[acyl-carrier protein] -> Acetyl-ACP + CO2  (cytosol)
   Genes: fabB [b2323]

38. Acyl-CoA dehydrogenase (octadecanoyl-CoA) (ACOAD8f)
   FAD + Stearoyl-CoA (n-C18:0CoA) <-> FADH2 + Trans-Octadec-2-enoyl-CoA  (cytosol)
   Genes: fadE [b0221]

39. 3-cis-2-trans-enoyl-CoA isomerase (CTECOAI8), EC 5.3.3.8
   Octadecenoyl-CoA (n-C18:1CoA) <-> Trans-Octadec-2-enoyl-CoA  (cytosol)
   Genes: fadB [b3846]

40. 3-hydroxyacyl-CoA dehydratase (3-hydroxyoctadecanoyl-CoA) (ECOAH8), EC 4.2.1.134, 4.2.1.17
   (S)-3-Hydroxyoctadecanoyl-CoA <-> H2O + Trans-Octadec-2-enoyl-CoA  (cytosol)
   Genes: fadB [b3846] or fadJ [b2341]

41. 3-hydroxyacyl-CoA dehydrogenase (3-oxooctadecanoyl-CoA), peroxisomal (HACD8), EC 1.1.1.35
   3-Oxooctadecanoyl-CoA + H+ + NADH <-> (S)-3-Hydroxyoctadecanoyl-CoA + NAD+  (cytosol)
   Genes: fadB [b3846] or fadJ [b2341]